One subsystem of cl2-3c_transposed_filled_constrained (YahyaFarooqi/AntiGEM), a genome-scale metabolic model of Bacillus subtilis subsp. subtilis str. 168: 8 reactions and 10 genes.
The model file names no subsystems; reactions are grouped by the subsystem or pathway that their identifiers have in BiGG, VMH, KEGG or MetaCyc, so a group may be only a fragment of its pathway.

reaction | equation | compartment | EC | gene rule | PMID
Alkaline phosphatase  Dihydroneopterin | 2-Amino-4-hydroxy-6-(erythro-1,2,3-trihydroxypropyl)dihydropteridine triphosphate + 3 H2O → Dihydroneopterin + 2 H+ + 3 Phosphate | cytosol | 3.1.3.1 | phoA [BSU09410] or phoB [BSU05740] | -
Glycolaldehyde dehydrogenase | Glycolaldehyde + H2O + NAD+ → Glycolate + 2 H+ + NADH | cytosol | 1.2.1.21 | aldY [BSU38830] or aldX [BSU39860] or dhaS [BSU19310] | -
2-amino-4-hydroxy-6-hydroxymethyldihydropteridine diphosphokinase | 2 Amino 4 hydroxy 6 hydroxymethyl 7 8 dihydropteridine + ATP → 2 Amino 4 hydroxy 6 hydroxymethyl 7 8 dihydropteridine diphosphate + AMP + H+ | cytosol | - | folK [BSU00790] | -
Dihydropteroate synthase | 2 Amino 4 hydroxy 6 hydroxymethyl 7 8 dihydropteridine diphosphate + 4-Aminobenzoate → Dihydropteroate + Diphosphate | cytosol | 2.5.1.15 | folP [BSU00770] | -
Methylenetetrahydrofolate dehydrogenase (NADP) | 5,10-Methylenetetrahydrofolate + NADP+ → 5,10-Methenyltetrahydrofolate + NADPH | cytosol | 1.5.1.5 | folD [BSU24310] | -
Methenyltetrahydrofolate cyclohydrolase | H2O + 5,10-Methenyltetrahydrofolate → 10-Formyltetrahydrofolate + H+ | cytosol | 3.5.4.9, 1.5.1.15 | folD [BSU24310] | -
Formyltetrahydrofolate deformylase | 10-Formyltetrahydrofolate + H2O → Formate + H+ + 5,6,7,8-Tetrahydrofolate | cytosol | 3.5.1.10 | purU [BSU13110] | -
5 10 methylenetetrahydrofolatereductase  NADPH | 2 H+ + 5,10-Methylenetetrahydrofolate + NADPH → 5-Methyltetrahydrofolate + NADP+ | cytosol | 1.5.1.20 | samT [BSU11010] | -

Subsystem: Folate Metabolism